succinate to cytochrome bd oxidase electron transfer in an organism or community that the file does not name
Subsystem of GCA_036503815.1 (dienerlab/2026_strain_course), a genome-scale metabolic model of an organism or community that the file does not name. It holds 8 reactions and 10 genes.

1. ubiquinol oxidase, EC 7.1.1.7
   4 H+ [cytosol] + O2 [cytosol] + 2 Ubiquinol-8 [cytosol] => 2 H2O [cytosol] + 4 H+ [extracellular space] + 2 Ubiquinone-8 [cytosol]
   Genes: (AP027764_1_2855 or AP027764_1_3093) and (AP027764_1_2856 or AP027764_1_3094)

2. fumarate reductase, EC 1.3.5.1
   Fumarate + Menaquinol 8 => Succinate + Menaquinone 8  (cytosol)
   Genes: (AP027764_1_1236 or AP027764_1_3113 or AP027764_1_4112 or AP027764_1_4113) and AP027764_1_4114 and AP027764_1_4115

3. fumarate reductase complex (i.e. FRD, involved in anaerobic respiration, repressed in aerobic respiration), EC 1.3.5.1
   Succinate + Ubiquinone-8 => Fumarate + Ubiquinol-8  (cytosol)
   Genes: (AP027764_1_1236 or AP027764_1_3113 or AP027764_1_4112 or AP027764_1_4113) and AP027764_1_4114 and AP027764_1_4115

4. fumarate reductase, EC 1.3.5.1
   Fumarate + 2-Demethylmenaquinol 8 => Succinate + 2-Demethylmenaquinone 8  (cytosol)
   Genes: (AP027764_1_1236 or AP027764_1_3113 or AP027764_1_4112 or AP027764_1_4113) and AP027764_1_4114 and AP027764_1_4115

5. Succinic dehydrogenase, EC 1.3.5.1
   Succinate + Ubiquinone-6 => Fumarate + Ubiquinol-6  (cytosol)
   Genes: (AP027764_1_1236 or AP027764_1_3113 or AP027764_1_4112 or AP027764_1_4113) and AP027764_1_4114 and AP027764_1_4115

6. fumarate reductase, EC 1.3.5.1
   Fumarate + Menaquinol6 => Succinate + Menaquinone6  (cytosol)
   Genes: (AP027764_1_1236 or AP027764_1_3113 or AP027764_1_4112 or AP027764_1_4113) and AP027764_1_4114 and AP027764_1_4115

7. succinate dehydrogenase (menaquinol 7:0 proton), EC 1.3.5.1
   Fumarate [cytosol] + mql7 [extracellular space] <=> Succinate [cytosol] + Menaquinone 7 [extracellular space]
   Genes: (AP027764_1_1236 or AP027764_1_3113 or AP027764_1_4112 or AP027764_1_4113) and AP027764_1_4114 and AP027764_1_4115

8. succinate dehydrogenase (methylmenaquinol 7: 0proton), EC 1.3.5.1
   Fumarate [cytosol] + methymenaquinol 7 [extracellular space] => Succinate [cytosol] + methylmenaquinone 7 [extracellular space]
   Genes: (AP027764_1_1236 or AP027764_1_3113 or AP027764_1_4112 or AP027764_1_4113) and AP027764_1_4114 and AP027764_1_4115